GCF_001421785 (apachecolab/GEM-Generation-Pipeline): Nucleotide Metabolism
Organism: an organism or community that the file does not name
7 reactions and 3 genes.
The model file names no subsystems; reactions are grouped by the subsystem or pathway that their identifiers have in BiGG, VMH, KEGG or MetaCyc, so a group may be only a fragment of its pathway.

reaction | equation | compartment | EC | gene rule | PMID
Adenylate kinase (Inorganic triphosphate) | AMP + Inorganic triphosphate ⇌ ADP + Diphosphate | cytosol | 2.7.4.3 | WP_056423617.1 | -
Adenylate kinase (Inorganic triphosphate) | AMP + Inorganic triphosphate ⇌ ADP + Diphosphate | cytosol | - | WP_056423617.1 | -
CTP synthase  NH3 | ATP + Ammonium + UTP → ADP + CTP + 2 H+ + Phosphate | cytosol | 6.3.4.2 | WP_056424953.1 | -
Deoxyribokinase | ATP + Deoxyribose → 2-Deoxy-D-ribose 5-phosphate + ADP + H+ | cytosol | - | - | -
Deoxyuridine phosphorylase | Deoxyuridine + Phosphate ⇌ 2-Deoxy-D-ribose 1-phosphate + Uracil | cytosol | - | - | -
5-Methylcytosine aminohydrolase | 5-Methylcytosine + H2O + H+ → Ammonium + Thymine | cytosol | 3.5.4.1 | WP_056422019.1 | -
Uridine kinase (ATP:Uridine) | ATP + Uridine → ADP + UMP + H+ | cytosol | - | - | -

Genes: WP_056423617.1, WP_056424953.1, WP_056422019.1